Tryptophan metabolism in an organism or community that the file does not name
Subsystem of SRR9220605.asm1 (Gibbons-Lab/2021_microbiome_course_data), a genome-scale metabolic model of an organism or community that the file does not name. It holds 5 reactions and 11 genes.
The model file names no subsystems; reactions are grouped by the subsystem or pathway that their identifiers have in BiGG, VMH, KEGG or MetaCyc, so a group may be only a fragment of its pathway.

1. L-Tryptophan decarboxy-lyase (LTDCL), EC 4.1.1.28
   H+ + L-Tryptophan -> CO2 + Tryptamine cytosol  (cytosol)
   Genes: k141_53_347

2. Tryptamine:oxygen oxidoreductase(deaminating)(flavin-containing) (TRYPTAOX), EC 1.4.3.21, 1.4.3.22, 1.4.3.4, 1.4.3.5, 1.4.3.6, 1.5.3.17
   H2O + O2 + Tryptamine cytosol -> Hydrogen peroxide + Indole 3 acetaldehyde + Ammonium  (cytosol)
   Genes: k141_390_144

3. Aldehyde dehydrogenase (indole-3-acetaldehyde, NAD) (ALDD20x), EC 1.2.1.3
   H2O + Indole 3 acetaldehyde + Nicotinamide adenine dinucleotide -> 2 H+ + Indole 3 acetate + Nicotinamide adenine dinucleotide - reduced  (cytosol)
   Genes: k141_216_95 or k141_324_238 or k141_80_29

4. ODH2E
   2 Oxoadipate + Coenzyme A + Nicotinamide adenine dinucleotide -> CO2 + Glutaryl-CoA mitochondria + Nicotinamide adenine dinucleotide - reduced  (cytosol)
   Genes: k141_3_51

5. Tryptophan transaminase (TRPTA), EC 2.6.1.27
   2-Oxoglutarate + L-Tryptophan <-> L-Glutamate + Indolepyruvate  (cytosol)
   Genes: k141_132_212 or k141_254_14 or k141_53_167 or k141_53_56 or k141_93_12